AGORA2 Bacillus atrophaeus DJHJ8: Reactions with no subsystem
Organism: Bacillus atrophaeus DJHJ8
22 reactions and 37 genes.

- ADP [cytosol] + 4 proton [extracellular space] + hydrogenphosphate [cytosol] => ATP [cytosol] + Water [cytosol] + 3 proton [cytosol]. ATP synthase (four protons for one ATP) (EC 3.6.3.14), encoded by Bacillus_atrophaeus_DJHJ8__.RAST.CDS.2220 and unknown gene and Bacillus_atrophaeus_DJHJ8__.RAST.CDS.2228 and Bacillus_atrophaeus_DJHJ8__.RAST.CDS.2222 and unknown genes and Bacillus_atrophaeus_DJHJ8__.RAST.CDS.2224 and Bacillus_atrophaeus_DJHJ8__.RAST.CDS.2223 and Bacillus_atrophaeus_DJHJ8__.RAST.CDS.2221.
- 2 proton [cytosol] + 0.5 O2 [cytosol] + Ubiquinol-8 [cytosol] => Water [cytosol] + 2 proton [extracellular space] + Ubiquinone-8 [cytosol]. cytochrome oxidase bd (ubiquinol-8: 2 protons) (EC 1.10.3.14), encoded by ((Bacillus_atrophaeus_DJHJ8__.RAST.CDS.29 or Bacillus_atrophaeus_DJHJ8__.RAST.CDS.2418) and (Bacillus_atrophaeus_DJHJ8__.RAST.CDS.30 or Bacillus_atrophaeus_DJHJ8__.RAST.CDS.2419)) or (unknown gene and Bacillus_atrophaeus_DJHJ8__.RAST.CDS.269 and unknown genes and Bacillus_atrophaeus_DJHJ8__.RAST.CDS.2416 and unknown gene and Bacillus_atrophaeus_DJHJ8__.RAST.CDS.2417 and unknown gene).
- 4 proton [cytosol] + Menaquinol 7 [cytosol] + 0.5 O2 [cytosol] => Water [cytosol] + 4 proton [extracellular space] + Menaquinone 7 [cytosol]. menaquinol oxidase (7:2 protons) (EC 1.10.3.12), encoded by Bacillus_atrophaeus_DJHJ8__.RAST.CDS.2353 and Bacillus_atrophaeus_DJHJ8__.RAST.CDS.2351 and Bacillus_atrophaeus_DJHJ8__.RAST.CDS.2352 and Bacillus_atrophaeus_DJHJ8__.RAST.CDS.2350.
- 2 Ferricytochrome c [cytosol] + proton [cytosol] + Menaquinol 7 [cytosol] <=> 2 Ferrocytochrome C [cytosol] + 3 proton [extracellular space] + Menaquinone 7 [cytosol]. Cytochrome-c reductase (menaquinol 7: 3 protons) (EC 1.10.2.2), encoded by Bacillus_atrophaeus_DJHJ8__.RAST.CDS.2909 and Bacillus_atrophaeus_DJHJ8__.RAST.CDS.2908 and Bacillus_atrophaeus_DJHJ8__.RAST.CDS.2907.
- 2 Ferrocytochrome C + 2 proton + 0.5 O2 => 2 Ferricytochrome c + Water in the cytosol. cytochrome-c oxidase (2 protons) (EC 1.9.3.1), encoded by Bacillus_atrophaeus_DJHJ8__.RAST.CDS.1043 or Bacillus_atrophaeus_DJHJ8__.RAST.CDS.1046 or Bacillus_atrophaeus_DJHJ8__.RAST.CDS.1044 or Bacillus_atrophaeus_DJHJ8__.RAST.CDS.1045.
- 2 Ferrocytochrome C [cytosol] + 6 proton [cytosol] + 0.5 O2 [cytosol] => 2 Ferricytochrome c [cytosol] + Water [cytosol] + 4 proton [extracellular space]. cytochrome-c oxidase (H+/e- = 2) (EC 1.9.3.1), encoded by Bacillus_atrophaeus_DJHJ8__.RAST.CDS.1045 and Bacillus_atrophaeus_DJHJ8__.RAST.CDS.1046 and Bacillus_atrophaeus_DJHJ8__.RAST.CDS.1043 and Bacillus_atrophaeus_DJHJ8__.RAST.CDS.1044.
- Reduced FMN + Isethionic acid + O2 => FMN + glycolaldehyde + Water + proton + Sulfite in the cytosol. FMNH2-dependent monooxygenase (EC 1.14.14.5), encoded by Bacillus_atrophaeus_DJHJ8__.RAST.CDS.319.
- Reduced FMN + methanesulfonate + O2 => formaldehyde + FMN + Water + proton + Sulfite in the cytosol. FMNH2-dependent monooxygenase (methanesulfonate) (EC 1.14.14.34, 1.14.14.5, 1.14.14.), encoded by Bacillus_atrophaeus_DJHJ8__.RAST.CDS.319.
- ethanesulfonate + Reduced FMN + O2 => Acetaldehyde + FMN + Water + proton + Sulfite in the cytosol. FMNH2-dependent monooxygenase (ethanesulfonate), encoded by Bacillus_atrophaeus_DJHJ8__.RAST.CDS.319.
- butanesulfonate + Reduced FMN + O2 => Butanal + FMN + Water + proton + Sulfite in the cytosol. FMNH2-dependent monooxygenase (butanesulfonate) (EC 1.14.14.5), encoded by Bacillus_atrophaeus_DJHJ8__.RAST.CDS.319.
- Reduced FMN + hexanesulfonate + O2 => FMN + Water + proton + hexanal + Sulfite in the cytosol. FMN-dependent monooxygenase (hexanesulfonate), encoded by Bacillus_atrophaeus_DJHJ8__.RAST.CDS.319.
- Reduced FMN + O2 + sulfoacetate => FMN + glyoxylate + Water + proton + Sulfite in the cytosol. FMNH2-dependent monooxygenase (sulfoacetate), encoded by Bacillus_atrophaeus_DJHJ8__.RAST.CDS.319.
- Hydrogen [cytosol] + 2 proton [cytosol] + Ubiquinone-8 [cytosol] => 2 proton [extracellular space] + Ubiquinol-8 [cytosol]. hydrogenase (ubiquinone-8: 2 protons) (EC 1.12.99.6), encoded by unknown genes and (Bacillus_atrophaeus_DJHJ8__.RAST.CDS.30 or Bacillus_atrophaeus_DJHJ8__.RAST.CDS.2419) and unknown genes.
- proton + Nicotinamide adenine dinucleotide - reduced + Ubiquinone-8 => Nicotinamide adenine dinucleotide + Ubiquinol-8 in the cytosol. NADH dehydrogenase (ubiquinone-8 ) (EC 1.6.5.3), encoded by (Bacillus_atrophaeus_DJHJ8__.RAST.CDS.1706 or Bacillus_atrophaeus_DJHJ8__.RAST.CDS.1714 or Bacillus_atrophaeus_DJHJ8__.RAST.CDS.749) or Bacillus_atrophaeus_DJHJ8__.RAST.CDS.3412.
- 2-Demethylmenaquinone 8 + proton + Nicotinamide adenine dinucleotide - reduced => 2-Demethylmenaquinol 8 + Nicotinamide adenine dinucleotide in the cytosol. NADH dehydrogenase (demethylmenaquinone-8 & 0 protons) (EC 1.6.5.3), encoded by (Bacillus_atrophaeus_DJHJ8__.RAST.CDS.1714 or Bacillus_atrophaeus_DJHJ8__.RAST.CDS.1706 or Bacillus_atrophaeus_DJHJ8__.RAST.CDS.749) or Bacillus_atrophaeus_DJHJ8__.RAST.CDS.3412.
- 2 proton [cytosol] + Nitrate [cytosol] + Ubiquinol-8 [cytosol] => Water [cytosol] + 2 proton [extracellular space] + Nitrite [cytosol] + Ubiquinone-8 [cytosol]. Nitrate reductase (Ubiquinol-8) (EC 1.7.99.4), encoded by Bacillus_atrophaeus_DJHJ8__.RAST.CDS.3574 or (Bacillus_atrophaeus_DJHJ8__.RAST.CDS.2270 and Bacillus_atrophaeus_DJHJ8__.RAST.CDS.2268 and Bacillus_atrophaeus_DJHJ8__.RAST.CDS.2269 and Bacillus_atrophaeus_DJHJ8__.RAST.CDS.2271).
- 5 proton + 3 Nicotinamide adenine dinucleotide - reduced + Nitrite => 2 Water + 3 Nicotinamide adenine dinucleotide + Ammonium in the cytosol. nitrite Reductase (NADH) (EC 1.7.1.15), encoded by Bacillus_atrophaeus_DJHJ8__.RAST.CDS.3572 and Bacillus_atrophaeus_DJHJ8__.RAST.CDS.3574 and (Bacillus_atrophaeus_DJHJ8__.RAST.CDS.3575 or Bacillus_atrophaeus_DJHJ8__.RAST.CDS.3573).
- 5 proton + 3 Nicotinamide adenine dinucleotide phosphate - reduced + Nitrite => 2 Water + 3 Nicotinamide adenine dinucleotide phosphate + Ammonium in the cytosol. Nitrite reductase (NADP) (EC 1.7.1.4), encoded by (Bacillus_atrophaeus_DJHJ8__.RAST.CDS.3575 or Bacillus_atrophaeus_DJHJ8__.RAST.CDS.3573) or Bacillus_atrophaeus_DJHJ8__.RAST.CDS.3572.
- 2 proton [cytosol] + Menaquinol 8 [cytosol] + 0.5 O2 [cytosol] => Water [cytosol] + 2 proton [extracellular space] + Menaquinone 8 [cytosol]. cytochrome oxidase bd (menaquinol-8: 2 protons) (EC 1.10.3.12), encoded by (Bacillus_atrophaeus_DJHJ8__.RAST.CDS.2419 or Bacillus_atrophaeus_DJHJ8__.RAST.CDS.30) or (Bacillus_atrophaeus_DJHJ8__.RAST.CDS.2418 or Bacillus_atrophaeus_DJHJ8__.RAST.CDS.29) or Bacillus_atrophaeus_DJHJ8__.RAST.CDS.269.
- proton + Menaquinone 8 + Nicotinamide adenine dinucleotide - reduced => Menaquinol 8 + Nicotinamide adenine dinucleotide in the cytosol. NADH dehydrogenase (menaquinone-8 & 0 protons) (EC 1.6.5.3), encoded by (Bacillus_atrophaeus_DJHJ8__.RAST.CDS.1706 or Bacillus_atrophaeus_DJHJ8__.RAST.CDS.1714 or Bacillus_atrophaeus_DJHJ8__.RAST.CDS.749) or Bacillus_atrophaeus_DJHJ8__.RAST.CDS.3412.
- 2 proton [cytosol] + Menaquinol 8 [cytosol] + Nitrate [cytosol] => Water [cytosol] + 2 proton [extracellular space] + Menaquinone 8 [cytosol] + Nitrite [cytosol]. Nitrate reductase (Menaquinol-8) (EC 1.7.99.4), encoded by (Bacillus_atrophaeus_DJHJ8__.RAST.CDS.3575 or Bacillus_atrophaeus_DJHJ8__.RAST.CDS.3573) or Bacillus_atrophaeus_DJHJ8__.RAST.CDS.3574 or (Bacillus_atrophaeus_DJHJ8__.RAST.CDS.2271 and Bacillus_atrophaeus_DJHJ8__.RAST.CDS.2269 and Bacillus_atrophaeus_DJHJ8__.RAST.CDS.2268 and Bacillus_atrophaeus_DJHJ8__.RAST.CDS.2270).
- 0.0030965 10-Formyltetrahydrofolate + 0.0030965 2-Demethylmenaquinone 8 + 0.0030965 5-Methyltetrahydrofolate + 0.0030965 acyl carrier protein + 0.025011 Peptidoglycan polymer (n subunits) + 0.0030965 Adenosylcobalamin + 0.42793 L-alanine + 0.0030965 S-Adenosyl-L-methionine + 0.2467 L-arginine + 0.20083 L-asparagine + 0.20083 L-aspartate + 40.1102 ATP + 0.0030965 calcium(2+) + 0.0030965 Chloride + 0.010648 cardiolipin (tetraoctadecanoyl, n-C18:0) + 0.010648 cardiolipin (14-methyl-hexadecanoyl, anteiso-C17) + 0.010648 cardiolipin (15-methyl-hexadecanoyl, iso-C17) + 0.0030965 Coenzyme A + 0.0030965 Co2+ + 0.084104 CTP + 0.0030965 Cu2+ + 0.076147 L-cysteine + 0.01817 dATP + 0.013874 dCTP + 0.013874 dGTP + DNA replication + 0.01817 dTTP + 0.0030965 Flavin adenine dinucleotide oxidized + 0.0030965 Fe2+ + 0.0030965 Fe3+ + 0.21909 L-glutamine + 0.21909 L-glutamate + 0.50987 Glycine + 0.001806 glycerol teichoic acid (n=45), linked, unsubstituted + 0.001806 glycerol teichoic acid (n=45), linked, D-ala substituted + 0.001806 glycerol teichoic acid (n=45), linked, glucose substituted + 0.0030965 Reduced glutathione + 0.13541 GTP + 35.5403 Water + 0.079264 L-histidine + 0.2418 L-isoleucine + 0.0030965 potassium + 0.37539 L-leucine + 0.28544 L-lysine + 0.1278 L-methionine + 0.0030965 magnesium + 0.0030965 Mn2+ + 0.0030965 Menaquinone 8 + 0.0030965 Nicotinamide adenine dinucleotide + 0.0030965 Nicotinamide adenine dinucleotide phosphate + 0.010648 phosphatidylethanolamine (dioctadecanoyl, n-C18:0) + 0.010648 Phosphatidylethanolamine (14-methyl-hexadecanoyl, anteiso-C17) + 0.010648 Phosphatidylethanolamine (15-methyl-hexadecanoyl, iso-C17) + 0.010648 Phosphatidylglycerol (dioctadecanoyl, n-C18:0) + 0.010648 Phosphatidylglycerol (14-methyl-hexadecanoyl, anteiso-C17) + 0.010648 Phosphatidylglycerol (15-methyl-hexadecanoyl, iso-C17) + 0.15452 L-phenylalanine + 0.0030965 Protoheme + 0.18435 L-proline + Protein biosynthesis + 0.0030965 Putrescine + 0.0030965 Pyridoxal 5-phosphate + 0.0030965 Ubiquinone-8 + 0.0030965 Riboflavin + RNA transcription + 0.17946 L-serine + 0.0030965 Siroheme + 0.0030965 sulfate + 0.0030965 Spermidine + 0.001885 minor teichoic acid (acetylgalactosamine glucose phosphate, n=30) + 0.001806 teichuronic acid (GlcA + GalNac, 45 repeating unit) + 0.0030965 5,6,7,8-Tetrahydrofolate + 0.0030965 Thiamine diphosphate + 0.21107 L-threonine + 0.047202 L-tryptophan + 0.12068 L-tyrosine + 0.025011 Undecaprenyl diphosphate + 0.001806 UDP-D-glucuronate + 0.090832 UTP + 0.35223 L-valine + 0.0030965 Zinc => 0.025011 Peptidoglycan polymer (n-1 subunits) + 40 ADP + 0.0030965 apoprotein + Produced biomass + 0.0030965 Cobinamide + 0.0030965 5,6-Dimethylbenzimidazole + 40 proton + 39.9969 hydrogenphosphate + 0.48461 Diphosphate in the cytosol. bio1, no gene assigned.